Model Exported from COBRA Toolbox (emilpaulitz/PCM): Ubiquinone and other terpenoid-quinone biosynthesis
Organism: an organism or community that the file does not name
11 reactions and 4 genes.

reaction | equation | compartment | EC | gene rule | PMID
R07501: S-adenosyl-L-methionine:2-methyl-6-phytyl-1,4-benzoquinol C3-methyltransferase | S-Adenosylmethionine + 2-Methyl-6-phytylquinol ⇌ Adenosylhomocysteine + H+, proton + 2,3-Dimethyl-5-phytylquinol | chloroplast | 2.1.1.295 | LOC109833025 | -
R04994: S-adenosyl-L-methionine:2-phytyl-1,4-naphthoquinol C-methyltransferase | S-Adenosylmethionine + Demethylphylloquinol ⇌ Adenosylhomocysteine + H+, proton + Phylloquinol | chloroplast | 2.1.1.329 | LOC109828899 | -
R01717: chorismate hydroxymutase | 2 H+, proton + Chorismate ⇌ Isochorismate | chloroplast | 5.4.4.2 | - | -
R08165: 2-succinyl-5-enolpyruvyl-6-hydroxy-3-cyclohexene-1-carboxylate synthase | alpha-Ketoglutarate, 2-Oxoglutarate + 2 H+, proton + Isochorismate → CO2, carbon dioxide + 2-Succinyl-5-enolpyruvyl-6-hydroxy-3-cyclohexene-1-carboxylate | chloroplast | 2.2.1.9 | - | -
R08166: 2-succinyl-6-hydroxy-2,4-cyclohexadiene-1-carboxylate synthase | 2-Succinyl-5-enolpyruvyl-6-hydroxy-3-cyclohexene-1-carboxylate → Pyruvate + H+, proton + (1R,6R)-6-Hydroxy-2-succinylcyclohexa-2,4-diene-1-carboxylate | chloroplast | 4.2.99.20 | - | -
R04030: O-succinylbenzoate:CoA ligase (AMP-forming) | Adenosine 5-triphosphate + CoA + 3 H+, proton + 2-Succinylbenzoate → Diphosphate, Pyrophosphate + Adenosine 5-monophosphate + 2-Succinylbenzoyl-CoA | chloroplast | 6.2.1.26 | - | -
R07263: 4-(2-carboxyphenyl)-4-oxobutanoyl-CoA dehydratase (cyclizing) | 2-Succinylbenzoyl-CoA → H2O, water + 1,4-Dihydroxy-2-naphthoyl-CoA | chloroplast | 4.1.3.36 | lcl_NC_033798.1_prot_XP_020266370.1_1522 | -
R11061: NADPH:demethylphylloquinone oxidoreductase | NADPH + H+, proton + 2-Phytyl-1,4-naphthoquinone ⇌ NADP+ + Demethylphylloquinol | chloroplast | 1.6.5.12 | LOC109832866 | -
R10710: S-adenosyl-L-methionine:6-geranylgeranyl-2-methylbenzene-1,4-diol C3-methyltransferase | S-Adenosylmethionine + 6-Geranylgeranyl-2-methylbenzene-1,4-diol ⇌ Adenosylhomocysteine + H+, proton + 6-Geranylgeranyl-2,3-dimethylbenzene-1,4-diol | chloroplast | 2.1.1.295 | LOC109833025 | -
R04031: (1R,6R)-6-hydroxy-2-succinylcyclohexa-2,4-diene-1-carboxylate hydrolyase (2-succinylbenzoate-forming) | (1R,6R)-6-Hydroxy-2-succinylcyclohexa-2,4-diene-1-carboxylate → H2O, water + 2-Succinylbenzoate | chloroplast | 4.2.1.113 | - | -
R12255: phytyl-diphosphate:2-carboxy-1,4-naphthoquinone phytyltransferase | [PR010401] Phytyl_diphosphate + 2-Carboxy-1,4-naphthoquinone → CO2, carbon dioxide + Diphosphate, Pyrophosphate + 2-Phytyl-1,4-naphthoquinone | chloroplast | 2.5.1.130 | - | -

Genes: LOC109833025, LOC109828899, LOC109832866, lcl_NC_033798.1_prot_XP_020266370.1_1522